100 (emmaatlls/git_repository_emma): Energy Metabolism
Organism: an organism or community that the file does not name
5 reactions and 8 genes.
The model file names no subsystems; reactions are grouped by the subsystem or pathway that their identifiers have in BiGG, VMH, KEGG or MetaCyc, so a group may be only a fragment of its pathway.

1. Cytochrome-c oxidase (2 protons translocated) periplasm, EC 1.9.3.1
   2 Ferrocytochrome C [cytosol] + 4 H+ [cytosol] + 0.5 O2 [cytosol] => 2 Ferricytochrome c [cytosol] + H2O [cytosol] + 2 H+ [periplasm]
   Genes: DNMBOK_01171

2. Menaquinone cytochrome oxidoreductase (periplasmic) 3 proton translocated / 2e-
   2 Ferricytochrome c [cytosol] + H+ [cytosol] + Menaquinol 8 [cytosol] => 2 Ferrocytochrome C [cytosol] + 3 H+ [periplasm] + Menaquinone 8 [cytosol]
   Genes: DNMBOK_01165 and DNMBOK_01166

3. Menaquinone:FAD oxidoreductase
   FADH2 + Menaquinone 8 => FAD + Menaquinol 8  (cytosol)
   Genes: DNMBOK_00995 or DNMBOK_03960 or (DNMBOK_00994 and DNMBOK_03960)

4. Formate Dehydrogenase (menaquinone-8) (periplasm) 2 protons, EC 1.2.2.1
   Formate [periplasm] + 3 H+ [cytosol] + Menaquinone 8 [cytosol] => CO2 [periplasm] + 2 H+ [periplasm] + Menaquinol 8 [cytosol]
   Genes: DNMBOK_04083

5. Hydrogenase (menaquinone8: 2 protons)
   Hydrogen [cytosol] + 2 H+ [cytosol] + Menaquinone 8 [cytosol] => 2 H+ [extracellular space] + Menaquinol 8 [cytosol]
   Genes: DNMBOK_02175